856.21 (emmamglass/Bacterial_Pathogens_GENRE_Database): Chloroalkane and chloroalkene degradation
Organism: Fusobacterium varium
4 reactions and 6 genes.
The model file names no subsystems; reactions are grouped by the subsystem or pathway that their identifiers have in BiGG, VMH, KEGG or MetaCyc, so a group may be only a fragment of its pathway.
The model names genes by KEGG entries, such as geo:Geob_2467. These are probably homologs, not this organism's own genes.

reaction | equation | compartment | EC | gene rule | PMID
rxn06926_c: Reduced Ferredoxin:Acetylene Oxidoreductase (Atp-Hydrolysing) | Ethyne + H2O + ATP + H+ + Reducedferredoxin <-> Ethylene + ADP + Phosphate + Oxidizedferredoxin | cytosol | 1.18.6.1 | geo:Geob_2467 or fhw:RN87_10125 or dwd:DSCW_30950 or fnt:HMPREF0405_00340 | -
rxn14089_c: cis-3-Chloro-2-propene-1-ol:NAD+ oxidoreductase | cis-3-Chloro-2-propene-1-ol + NAD <-> cis-3-Chloroallyl aldehyde + NADH + H+ | cytosol | 1.1.1.1 | dor:Desor_1168 or fva:FV113G1_03390 | -
rxn16004_c: R09142 | TCE epoxide <-> CO | cytosol | - | - | -
rxn16005_c: R09143 | TCE epoxide -> Dichloroacetate | cytosol | - | - | -